KBase model GCF_000184435.1: Alanine, aspartate and glutamate metabolism
Organism: Mycolicibacterium gilvum Spyr1
16 reactions and 27 genes.
The model file names no subsystems; reactions are grouped by the subsystem or pathway that their identifiers have in BiGG, VMH, KEGG or MetaCyc, so a group may be only a fragment of its pathway.

1. (S)-1-pyrroline-5-carboxylate:NAD+ oxidoreductase, EC 1.5.1.12
   2 H2O + NAD + 1-Pyrroline-5-carboxylate <-> NADH + L-Glutamate + H+  (cytosol)
   Genes: MSPYR1_RS07855
   KEGG R00707

2. L-glutamine:D-fructose-6-phosphate isomerase (deaminating), EC 2.6.1.16
   L-Glutamine + D-fructose-6-phosphate <-> L-Glutamate + D-Glucosamine phosphate  (cytosol)
   Genes: MSPYR1_RS21400
   KEGG R00768

3. L-Glutamate:NAD+ oxidoreductase (deaminating), EC 1.4.1.2, 1.4.1.3, 1.4.1.4
   H2O + NAD + L-Glutamate <-> NADH + NH3 + 2-Oxoglutarate + H+  (cytosol)
   Genes: MSPYR1_RS09820
   KEGG R00243

4. 4-Aminobutanoate:2-oxoglutarate aminotransferase, EC 2.6.1.19
   2-Oxoglutarate + GABA <-> L-Glutamate + 4-Oxobutanoate  (cytosol)
   Genes: MSPYR1_RS15560 and MSPYR1_RS19280
   KEGG R01648

5. L-Glutamate:ammonia ligase (ADP-forming), EC 6.3.1.2
   ATP + NH3 + L-Glutamate -> ADP + Phosphate + L-Glutamine + H+  (cytosol)
   Genes: MSPYR1_RS09990 or (MSPYR1_RS11120 and MSPYR1_RS11090 and MSPYR1_RS23965)
   KEGG R00253

6. L-aspartate:L-glutamine amido-ligase (AMP-forming), EC 6.3.5.4
   H2O + ATP + L-Aspartate + L-Glutamine -> PPi + AMP + L-Glutamate + 2 H+ + L-Asparagine  (cytosol)
   Genes: MSPYR1_RS16790
   KEGG R00578

7. L-Glutamate:NADP+ oxidoreductase (deaminating), EC 1.4.1.3, 1.4.1.4
   H2O + NADP + L-Glutamate <-> NADPH + NH3 + 2-Oxoglutarate + H+  (cytosol)
   Genes: MSPYR1_RS06515
   KEGG R00248

8. L-Aspartate:2-oxoglutarate aminotransferase, EC 2.6.1.1
   2-Oxoglutarate + L-Aspartate <-> L-Glutamate + Oxaloacetate  (cytosol)
   Genes: MSPYR1_RS24595 and MSPYR1_RS02410
   KEGG R00355

9. L-glutamate 1-carboxy-lyase (4-aminobutanoate-forming), EC 4.1.1.15
   L-Glutamate + H+ -> CO2 + GABA  (cytosol)
   Genes: MSPYR1_RS21380
   KEGG R00261

10. L-Glutamate:NADP+ oxidoreductase (transaminating), EC 1.4.1.13
   NADP + 2 L-Glutamate <-> NADPH + 2-Oxoglutarate + L-Glutamine + H+  (cytosol)
   Genes: MSPYR1_RS14450 and MSPYR1_RS24925 and MSPYR1_RS23980 and MSPYR1_RS14445 and MSPYR1_RS24930
   KEGG R00114

11. L-Glutamine amidohydrolase, EC 3.5.1.2, 3.5.1.38, 6.3.5.4
   H2O + L-Glutamine -> NH3 + L-Glutamate  (cytosol)
   Genes: MSPYR1_RS08645 or MSPYR1_RS10220
   KEGG R00256

12. L-Asparagine amidohydrolase, EC 3.5.1.1, 3.5.1.38
   H2O + L-Asparagine -> NH3 + L-Aspartate  (cytosol)
   Genes: MSPYR1_RS14685
   KEGG R00485

13. L-Aspartic acid:oxygen oxidoreductase (deaminating), EC 1.4.3.16, 1.4.3.2
   H2O + O2 + L-Aspartate -> NH3 + H2O2 + Oxaloacetate  (cytosol)
   Genes: MSPYR1_RS14570
   KEGG R00357

14. L-Citrulline:L-aspartate ligase (AMP-forming), EC 6.3.4.5
   ATP + L-Aspartate + Citrulline <-> PPi + AMP + 2 H+ + L-Argininosuccinate  (cytosol)
   Genes: MSPYR1_RS14095
   KEGG R01954

15. 2-(Nomega-L-arginino)succinate arginine-lyase (fumarate-forming), EC 4.3.2.1
   L-Argininosuccinate <-> L-Arginine + Fumarate  (cytosol)
   Genes: MSPYR1_RS14090
   KEGG R01086

16. L-Alanine:NAD+ oxidoreductase (deaminating), EC 1.4.1.1
   H2O + NAD + L-Alanine <-> NADH + NH3 + Pyruvate + H+  (cytosol)
   Genes: MSPYR1_RS04100 and MSPYR1_RS16540
   KEGG R00396